# Cardiolipin Biosynthesis CL(20:2(11Z,14Z)/18:0/20:3(11Z,14Z,17Z)/20:2(11Z,14Z)) (SMP0318495)

Organism: Mus musculus
Category: Metabolite Pathway / Metabolic

## Description
Cardiolipin (CL) is an important component of the inner mitochondrial membrane where it constitutes about 20% of the total lipid composition. It is essential for the optimal function of numerous enzymes that are involved in mitochondrial energy metabolism (Wikipedia). Cardiolipin biosynthesis occurs mainly in the mitochondria, but there also exists an alternative synthesis route for CDP-diacylglycerol that takes place in the endoplasmic reticulum. This second route may supplement this pathway. All membrane-localized enzymes are coloured dark green in the image. First, dihydroxyacetone phosphate (or glycerone phosphate) from glycolysis is used by the cytosolic enzyme glycerol-3-phosphate dehydrogenase [NAD(+)] to synthesize sn-glycerol 3-phosphate. Second, the mitochondrial outer membrane enzyme glycerol-3-phosphate acyltransferase esterifies an acyl-group to the sn-1 position of sn-glycerol 3-phosphate to form 1-acyl-sn-glycerol 3-phosphate (lysophosphatidic acid or LPA). Third, the enzyme 1-acyl-sn-glycerol-3-phosphate acyltransferase converts LPA into phosphatidic acid (PA or 1,2-diacyl-sn-glycerol 3-phosphate) by esterifying an acyl-group to the sn-2 position of the glycerol backbone. PA is then transferred to the inner mitochondrial membrane to continue cardiolipin synthesis. Fourth, magnesium-dependent phosphatidate cytidylyltransferase catalyzes the conversion of PA into CDP-diacylglycerol. Fifth, CDP-diacylglycerol--glycerol-3-phosphate 3-phosphatidyltransferase synthesizes phosphatidylglycerophosphate (PGP). Sixth, phosphatidylglycerophosphatase and protein-tyrosine phosphatase dephosphorylates PGP to form phosphatidylglycerol (PG). Last, cardiolipin synthase catalyzes the synthesis of cardiolipin by transferring a phosphatidyl group from a second CDP-diacylglycerol to PG. It requires a divalent metal cation cofactor.

## Reactions among these elements
1. Dihydroxyacetone phosphate + NADH => Glycerol 3-phosphate + NAD; catalysed by Glycerol-3-phosphate dehydrogenase [NAD(+)], cytoplasmic (Gpd1)
2. Eicosadienoyl-CoA + Glycerol 3-phosphate => Coenzyme A + LysoPA(20:2(11Z,14Z)/0:0); catalysed by Glycerol-3-phosphate acyltransferase (Gpam)

## Proteins
Glycerol-3-phosphate dehydrogenase [NAD(+)], cytoplasmic (Gpd1, P13707); Glycerol-3-phosphate dehydrogenase [NAD(+)], cytoplasmic (Gpd1, Q5DTS5); 1-Acyl-sn-glycerol-3-phosphate acyltransferase epsilon (Agpat5, Q9D1E8); 1-acyl-sn-glycerol-3-phosphate acyltransferase epsilon (Agpat5, Q8CGN6); Phosphatidate cytidylyltransferase 2 (Cds2, Q99L43); Phosphatidate cytidylyltransferase 2 (Cds2, Q6NSU1); CDP-diacylglycerol--glycerol-3-phosphate 3-phosphatidyltransferase, mitochondrial (Pgs1, Q8BHF7); CDP-diacylglycerol--glycerol-3-phosphate 3-phosphatidyltransferase, mitochondrial (Pgs1, Q8R4R7); Phosphatidylglycerophosphatase and protein-tyrosine phosphatase 1 (Ptpmt1, Q66GT5); Phosphatidylglycerophosphatase and protein-tyrosine phosphatase 1 (Ptpmt1, Q9D622); Glycerol-3-phosphate acyltransferase; Cardiolipin synthase

## Genes in the diagram
Gpam, Crls1

## Metabolites
Coenzyme A; Cytidine monophosphate; Cytidine triphosphate; Dihydroxyacetone phosphate; Eicosadienoyl-CoA; Glycerol 3-phosphate; Hydrogen Ion; LysoPA(20:2(11Z,14Z)/0:0); NAD; NADH; PA(20:2(11Z,14Z)/18:0); PG(16:0/16:0); Phosphate; Pyrophosphate; Stearoyl-CoA; Water

## References
PMID 3027100, PMID 3755721, PMID 3015943, PMID 1721057, PMID 16682971, PMID 16141072